Riboflavin metabolism in Lactiplantibacillus plantarum
Subsystem of Lactobacillus plantarum strain Nizo2806 (Tjmoutinho/Lactobacillus), a genome-scale metabolic model of Lactiplantibacillus plantarum. It holds 8 reactions and 6 genes.
The model file names no subsystems; reactions are grouped by the subsystem or pathway that their identifiers have in BiGG, VMH, KEGG or MetaCyc, so a group may be only a fragment of its pathway.

- D-Ribulose5-phosphate -> Formate + H+ + 3-4-dihydroxy-2-butanone4-phosphate in the cytosol. D-ribulose 5-phosphate formate-lyase (L-3,4-dihydroxybutan-2-one 4-phosphate-forming) (EC 4.1.99.12), encoded by 1590_._218_._peg_._13 and 1590_._218_._peg_._13.
- 4--1-D-Ribitylamino-5-aminouracil + 3-4-dihydroxy-2-butanone4-phosphate <-> 2 H2O + Phosphate + H+ + 6-7-Dimethyl-8--1-D-ribityllumazine in the cytosol. 5-amino-6-(D-ribitylamino)uracil butanedionetransferase (EC 2.5.1.78), encoded by 1590_._218_._peg_._14.
- H+ + 2 6-7-Dimethyl-8--1-D-ribityllumazine -> Riboflavin + 4--1-D-Ribitylamino-5-aminouracil in the cytosol. 6,7-Dimethyl-8-(1-D-ribityl)lumazine:6,7-dimethyl-8-(1-D-ribityl)lumazine 2,3-butanediyltransferase (EC 2.5.1.9), encoded by 1590_._218_._peg_._12.
- ATP + Riboflavin <-> ADP + FMN + H+ in the cytosol. ATP:riboflavin 5'-phosphotransferase (EC 2.7.1.26), encoded by (1590_._218_._peg_._1742 or 1590_._218_._peg_._514) and (1590_._218_._peg_._1742 or 1590_._218_._peg_._514).
- ATP + FMN -> PPi + FAD in the cytosol. ATP:FMN adenylyltransferase (EC 2.7.7.2), encoded by (1590_._218_._peg_._1742 or 1590_._218_._peg_._514) and (1590_._218_._peg_._1742 or 1590_._218_._peg_._514).
- 3 H2O + GTP -> PPi + Formate + 3 H+ + 2,5-Diamino-6-(5'-phosphoribosylamino)-4-pyrimidineone in the cytosol. GTP 7,8-8,9-dihydrolase (diphosphate-forming) (EC 3.5.4.25), encoded by 1590_._218_._peg_._13.
- H2O + H+ + 2,5-Diamino-6-(5'-phosphoribosylamino)-4-pyrimidineone -> NH3 + 5-Amino-6--5-phosphoribosylaminouracil in the cytosol. 2,5-Diamino-6-hydroxy-4-(5-phosphoribosylamino)-pyrimidine 2-aminohydrolase (EC 3.5.4.26), encoded by 1590_._218_._peg_._11 and 1590_._218_._peg_._11.
- NADP + 5-Amino-6--5-phosphoribitylaminouracil <-> NADPH + H+ + 5-Amino-6--5-phosphoribosylaminouracil in the cytosol. 5-amino-6-(5-phosphoribitylamino)uracil:NADP+ 1'-oxidoreductase (EC 1.1.1.193), encoded by 1590_._218_._peg_._11 or 1590_._218_._peg_._11.